universe_grampos (cdanielmachado/carveme): Transport, extracellular
Organism: an organism or community that the file does not name
127 reactions.
The model file names no subsystems; reactions are grouped by the subsystem or pathway that their identifiers have in BiGG, VMH, KEGG or MetaCyc, so a group may be only a fragment of its pathway.

- (R)-Propane-1,2-diol [cytosol] ⇌ (R)-Propane-1,2-diol [extracellular space]. Assumed Passive Diffusion into Extracellular Space, no gene assigned.
- 2 methylbutyraldehyde [cytosol] ⇌ 2 methylbutyraldehyde [extracellular space]. 2 Methylbutanal transport  extracellular, no gene assigned.
- L Arabinitol [extracellular space] ⇌ L Arabinitol [cytosol]. L arabinitol transport via passive diffusion, no gene assigned.
- 4-Aminobutanoate [extracellular space] + H+ [extracellular space] → 4-Aminobutanoate [cytosol] + H+ [cytosol]. 4 aminobutyrate reversible transport in via proton symport, no gene assigned.
- Acetoacetate [extracellular space] + H+ [extracellular space] → Acetoacetate [cytosol] + H+ [cytosol]. Acetoacetate transport via proton symport, no gene assigned.
- Acetaldehyde [extracellular space] ⇌ Acetaldehyde [cytosol]. Acetaldehyde reversible transport, no gene assigned.
- N-Acetyl-L-glutamate [cytosol] ⇌ N-Acetyl-L-glutamate [extracellular space]. Transport of N-Acetyl-L-Glutamate, Diffusion, no gene assigned.
- N-Acetyl-D-mannosamine [extracellular space] + Phosphoenolpyruvate [cytosol] → N-Acetyl-D-mannosamine 6-phosphate [cytosol] + Pyruvate [cytosol]. N-acetyl-D-mannosamine transport via PTS, no gene assigned.
- N-Acetylneuraminate [extracellular space] + H+ [extracellular space] → N-Acetylneuraminate [cytosol] + H+ [cytosol]. N-acetylneuraminate proton symport, no gene assigned.
- Acetate [extracellular space] + H+ [extracellular space] → Acetate [cytosol] + H+ [cytosol]. Acetate reversible transport via proton symport, no gene assigned.
- Acetate [extracellular space] → Acetate [cytosol]. Acetate transporter, no gene assigned.
- Adenine [extracellular space] + H+ [extracellular space] → Adenine [cytosol] + H+ [cytosol]. Adenine transport in via proton symport, no gene assigned.
- 2-Oxoglutarate [extracellular space] + H+ [extracellular space] → 2-Oxoglutarate [cytosol] + H+ [cytosol]. 2 oxoglutarate reversible transport via symport, no gene assigned.
- L-Alanine [extracellular space] + H+ [extracellular space] → L-Alanine [cytosol] + H+ [cytosol]. L alanine reversible transport via proton symport, no gene assigned.
- L-Alanine [extracellular space] + Sodium [extracellular space] → L-Alanine [cytosol] + Sodium [cytosol]. Alanine-Sodium symporter, no gene assigned.
- D Arabinose [extracellular space] ⇌ D Arabinose [cytosol]. D arabinose reversible transport, no gene assigned.
- L-Arabinose [extracellular space] ⇌ L-Arabinose [cytosol]. L arabinoase extracellular transport, no gene assigned.
- L-Arginine [extracellular space] + H+ [extracellular space] → L-Arginine [cytosol] + H+ [cytosol]. L arganine reversible transport via proton symport, no gene assigned.
- L-Arginine [extracellular space] ⇌ L-Arginine [cytosol]. ARGtiDF, no gene assigned.
- L-Asparagine [extracellular space] + Sodium [extracellular space] → L-Asparagine [cytosol] + Sodium [cytosol]. L-asparagine transport in via sodium symport, no gene assigned.
- D-Aspartate [cytosol] ⇌ D-Aspartate [extracellular space]. D-aspartate transport, extracellular, no gene assigned.
- L-Aspartate [cytosol] ⇌ L-Aspartate [extracellular space]. Diffusion of aspartate into blood, no gene assigned.
- Biotin [extracellular space] + H+ [extracellular space] → Biotin [cytosol] + H+ [cytosol]. Biotin uptake, no gene assigned.
- Benzoate [extracellular space] ⇌ Benzoate [cytosol]. Benzoate transport (diffusion), no gene assigned.
- ATP [cytosol] + 2 Calcium [cytosol] + H2O [cytosol] → ADP [cytosol] + 2 Calcium [extracellular space] + H+ [extracellular space] + Phosphate [cytosol]. CAATPS, no gene assigned.
- Choline [extracellular space] + H+ [extracellular space] → Choline [cytosol] + H+ [cytosol]. Choline transport via proton symport, no gene assigned.
- Citrate [extracellular space] + H+ [extracellular space] → Citrate [cytosol] + H+ [cytosol]. Citrate reversible transport via symport, no gene assigned.
- Citrate [extracellular space] + Sodium [extracellular space] → Citrate [cytosol] + Sodium [cytosol]. Citrate transport via sodium symport, no gene assigned.
- CO2 [extracellular space] ⇌ CO2 [cytosol]. CO2 transporter via diffusion, no gene assigned.
- Carbon monoxide [cytosol] ⇌ Carbon monoxide [extracellular space]. CO transporter via diffusion, no gene assigned.
- L-Cysteine [extracellular space] + H+ [extracellular space] → L-Cysteine [cytosol] + H+ [cytosol]. L cysteine reversible transport via proton symport, no gene assigned.
- L-Cysteine [extracellular space] ⇌ L-Cysteine [cytosol]. L-cysteine transport via diffusion (extracellular to cytosol), no gene assigned.
- Cytidine [extracellular space] + Sodium [extracellular space] → Cytidine [cytosol] + Sodium [cytosol]. Cytidine transport in via sodium symport, no gene assigned.
- Deoxyadenosine [extracellular space] + H+ [extracellular space] → Deoxyadenosine [cytosol] + H+ [cytosol]. Deoxyadenosine transport in via proton symport, no gene assigned.
- Deoxycytidine [extracellular space] + H+ [extracellular space] → Deoxycytidine [cytosol] + H+ [cytosol]. Deoxycytidine transport in via proton symport, no gene assigned.
- Deoxyguanosine [extracellular space] + H+ [extracellular space] → Deoxyguanosine [cytosol] + H+ [cytosol]. Deoxyguanosine transport in via proton symport, no gene assigned.
- Dihydroxyacetone phosphate [extracellular space] ⇌ Dihydroxyacetone phosphate [cytosol]. Transport of Dihydroxyacetone Phosphate, no gene assigned.
- Deoxyinosine [extracellular space] + H+ [extracellular space] → Deoxyinosine [cytosol] + H+ [cytosol]. Deoxyinosine transport in via proton symport, no gene assigned.
- ATP [cytosol] + Deoxyribose [extracellular space] + H2O [cytosol] → ADP [cytosol] + Deoxyribose [cytosol] + H+ [cytosol] + Phosphate [cytosol]. Deoxyribose transport via ABC system, no gene assigned.
- Deoxyuridine [extracellular space] + H+ [extracellular space] → Deoxyuridine [cytosol] + H+ [cytosol]. Deoxyuridine transport in via proton symport, no gene assigned.
- H+ [extracellular space] + D-Lactate [extracellular space] → H+ [cytosol] + D-Lactate [cytosol]. D lactate transport via proton symport, no gene assigned.
- Ethanolamine [extracellular space] ⇌ Ethanolamine [cytosol]. Ethanolamine transport via diffusion  extracellular, no gene assigned.
- Ethanol [extracellular space] ⇌ Ethanol [cytosol]. Ethanol reversible transport, no gene assigned.
- Ethanol [extracellular space] + H+ [extracellular space] → Ethanol [cytosol] + H+ [cytosol]. Ethanol reversible transport via proton symport, no gene assigned.
- Fe2+ [extracellular space] → Fe2+ [cytosol]. Iron  II  transport, no gene assigned.
- N-Formimidoyl-L-glutamate [cytosol] ⇌ N-Formimidoyl-L-glutamate [extracellular space]. Transport of N-Formimidoyl-L-Glutamate, no gene assigned.
- Formate [cytosol] → Formate [extracellular space]. Formate transport via diffusion, no gene assigned.
- D-Fructose [extracellular space] + Phosphoenolpyruvate [cytosol] → D-Fructose 6-phosphate [cytosol] + Pyruvate [cytosol]. Fructose transport via PEP:Pyr PTS (f6p generating), no gene assigned.
- Fumarate [extracellular space] + 2 H+ [extracellular space] → Fumarate [cytosol] + 2 H+ [cytosol]. Fumarate transport via proton symport (2 H), no gene assigned.
- D-Glucosamine 6-phosphate [extracellular space] ⇌ D-Glucosamine 6-phosphate [cytosol]. D glucosamine 6 phosphate reversible uniport, no gene assigned.
- Glycolaldehyde [extracellular space] ⇌ Glycolaldehyde [cytosol]. Glycoaldehydye reversible transport, no gene assigned.
- D-Glucose [extracellular space] + H+ [extracellular space] → D-Glucose [cytosol] + H+ [cytosol]. D-glucose transport in via proton symport, no gene assigned.
- L-Glutamine [extracellular space] ⇌ L-Glutamine [cytosol]. L-glutamine transport via diffusion, no gene assigned.
- L-Glutamine [extracellular space] + H+ [extracellular space] → L-Glutamine [cytosol] + H+ [cytosol]. L glutamine reversible transport via proton symport, no gene assigned.
- Glyoxylate [cytosol] ⇌ Glyoxylate [extracellular space]. Glyoxylate transport, no gene assigned.
- D-Glyceraldehyde [extracellular space] ⇌ D-Glyceraldehyde [cytosol]. Glyceraldehyde facilitated diffusion, no gene assigned.
- Glycolate [extracellular space] ⇌ Glycolate [cytosol]. Glycolate transport via diffusion, no gene assigned.
- Glycolate [extracellular space] + H+ [extracellular space] → Glycolate [cytosol] + H+ [cytosol]. Glycolate transport via proton symport, reversible, no gene assigned.
- Glycerol [cytosol] ⇌ Glycerol [extracellular space]. Glycerol transport via channel, no gene assigned.
- Glycine [extracellular space] + H+ [extracellular space] → Glycine [cytosol] + H+ [cytosol]. Glycine reversible transport via proton symport, no gene assigned.
- Glycine [extracellular space] + Sodium [extracellular space] → Glycine [cytosol] + Sodium [cytosol]. Glycine transport via sodium symport, no gene assigned.
- Guanosine [extracellular space] + H+ [extracellular space] → Guanosine [cytosol] + H+ [cytosol]. Guanosine transport in via proton symport, no gene assigned.
- Oxidized glutathione [extracellular space] → Oxidized glutathione [cytosol]. Oxidized glutathione irreversible uniport, no gene assigned.
- Reduced glutathione [cytosol] → Reduced glutathione [extracellular space]. Glutathione transport, no gene assigned.
- Guanine [extracellular space] ⇌ Guanine [cytosol]. Guanine transport, no gene assigned.
- Guanine [extracellular space] + H+ [extracellular space] → Guanine [cytosol] + H+ [cytosol]. Guanine reversible transport via proton symport, no gene assigned.
- H2O [extracellular space] ⇌ H2O [cytosol]. H2O transport via diffusion, no gene assigned.
- 4-Aminobutanal [cytosol] ⇌ 4-Aminobutanal [extracellular space]. HMR 9638, no gene assigned.
- H+ [extracellular space] + Hypoxanthine [extracellular space] → H+ [cytosol] + Hypoxanthine [cytosol]. Hypoxanthine reversible transport via proton symport, no gene assigned.
- Hypoxanthine [extracellular space] ⇌ Hypoxanthine [cytosol]. Hypoxanthine transport, no gene assigned.
- H+ [extracellular space] → H+ [cytosol]. Proton diffusion, no gene assigned.
- H+ [extracellular space] + Potassium [extracellular space] → H+ [cytosol] + Potassium [cytosol]. Potassium reversible transport  via proton symport, no gene assigned.
- H+ [extracellular space] + Lactose [extracellular space] → H+ [cytosol] + Lactose [cytosol]. Lactose transport via proton symport, no gene assigned.
- H+ [extracellular space] + L-Lysine [extracellular space] → H+ [cytosol] + L-Lysine [cytosol]. L lysine reversible transport via proton symport, no gene assigned.
- L-Lysine [extracellular space] ⇌ L-Lysine [cytosol]. LYStiDF, no gene assigned.
- H+ [extracellular space] + L-Lactate [extracellular space] → H+ [cytosol] + L-Lactate [cytosol]. L lactate reversible transport via proton symport, no gene assigned.
- ATP [cytosol] + H2O [cytosol] + Maltotetraose [extracellular space] → ADP [cytosol] + H+ [cytosol] + Maltotetraose [cytosol] + Phosphate [cytosol]. Maltotetraose transport via ABC system (EC 3.6.3), no gene assigned.
- H+ [extracellular space] + Maltose [extracellular space] → H+ [cytosol] + Maltose [cytosol]. Maltose transport in via proton symport, no gene assigned.
- 2 H+ [extracellular space] + L-Malate [extracellular space] → 2 H+ [cytosol] + L-Malate [cytosol]. Malate transport via proton symport (2 H), no gene assigned.
- D-Mannose 6-phosphate [extracellular space] + 2 Phosphate [cytosol] → D-Mannose 6-phosphate [cytosol] + 2 Phosphate [extracellular space]. Mannose-6-phosphate transport via phosphate antiport, no gene assigned.
- H+ [extracellular space] + D-Mannose [extracellular space] → H+ [cytosol] + D-Mannose [cytosol]. D mannose transport in via proton symport, no gene assigned.
- H+ [extracellular space] + Melibiose [extracellular space] → H+ [cytosol] + Melibiose [cytosol]. Melibiose transport in via symport, no gene assigned.
- Methanol [extracellular space] ⇌ Methanol [cytosol]. Methanol diffusion, no gene assigned.
- H+ [extracellular space] + L-Methionine [extracellular space] → H+ [cytosol] + L-Methionine [cytosol]. L methionine reversible transport via proton symport, no gene assigned.
- Nicotinate [extracellular space] ⇌ Nicotinate [cytosol]. Nicotinic acid transport, no gene assigned.
- Sodium [extracellular space] → Sodium [cytosol]. Sodium transport (uniport), no gene assigned.
- H+ [extracellular space] + Sodium [cytosol] → H+ [cytosol] + Sodium [extracellular space]. Sodium proton antiporter  HNA is 11, no gene assigned.
- Nicotinamide [extracellular space] ⇌ Nicotinamide [cytosol]. Nicotinamide acid uptake, no gene assigned.
- Ammonium [extracellular space] ⇌ Ammonium [cytosol]. Ammonia reversible transport, no gene assigned.
- Ammonium [cytosol] → Ammonium [extracellular space]. Ammonia transport  efflux  cytosol to extracellular, no gene assigned.
- NMN [extracellular space] → NMN [cytosol]. NMN permease, no gene assigned.
- H+ [extracellular space] + NMN [extracellular space] → H+ [cytosol] + NMN [cytosol]. Nmntp, no gene assigned.
- Nitric oxide [extracellular space] ⇌ Nitric oxide [cytosol]. NO transport (diffusion), no gene assigned.
- O2 [extracellular space] ⇌ O2 [cytosol]. O2 transport  diffusion, no gene assigned.
- Octadecenoate (n-C18:1) [extracellular space] ⇌ Octadecenoate (n-C18:1) [cytosol]. Octadecenoate  n C181  transport in via uniport, no gene assigned.
- H+ [extracellular space] + Orotate [extracellular space] → H+ [cytosol] + Orotate [cytosol]. Orotic acid transport inout via proton symporter, no gene assigned.
- Phenylacetaldehyde [cytosol] ⇌ Phenylacetaldehyde [extracellular space]. Phenylacetaldehyde transport  extracellular, no gene assigned.
- Protoheme [extracellular space] ⇌ Protoheme [cytosol]. Heme transport, no gene assigned.
- L-Phenylalanine [extracellular space] ⇌ L-Phenylalanine [cytosol]. L-phenylalanine transport via diffusion (extracellular to cytosol), no gene assigned.
- H+ [extracellular space] + Phosphate [extracellular space] → H+ [cytosol] + Phosphate [cytosol]. Phosphate reversible transport via symport, no gene assigned.
- H+ [extracellular space] + (R)-Pantothenate [extracellular space] → H+ [cytosol] + (R)-Pantothenate [cytosol]. Pantothenate reversible transport via proton symport, no gene assigned.
- Propionate (n-C3:0) [extracellular space] → Propionate (n-C3:0) [cytosol]. Propionate transport, diffusion, no gene assigned.
- H+ [extracellular space] + L-Proline [extracellular space] → H+ [cytosol] + L-Proline [cytosol]. L proline reversible transport via proton symport, no gene assigned.
- Sodium [extracellular space] + L-Proline [extracellular space] → Sodium [cytosol] + L-Proline [cytosol]. Na+/Proline-L symporter, no gene assigned.
- Pyridoxine [extracellular space] ⇌ Pyridoxine [cytosol]. Pyridoxine transport via diffusion, no gene assigned.
- H+ [extracellular space] + Pyruvate [extracellular space] → H+ [cytosol] + Pyruvate [cytosol]. Pyruvate transport in via proton symport, no gene assigned.
- D-Ribose [extracellular space] ⇌ D-Ribose [cytosol]. D-ribose transport via diffusion, no gene assigned.
- H+ [extracellular space] + D-Ribose [extracellular space] → H+ [cytosol] + D-Ribose [cytosol]. Ribose transport in via proton symporter, no gene assigned.
- H+ [extracellular space] + Spermidine [cytosol] → H+ [cytosol] + Spermidine [extracellular space]. Spermidine transport in via proton antiport, no gene assigned.
- L Sorbose C6H12O6 [extracellular space] ⇌ L Sorbose C6H12O6 [cytosol]. L sorbose reversible transport, no gene assigned.
- H+ [extracellular space] + Succinate [extracellular space] → H+ [cytosol] + Succinate [cytosol]. Succinate transport via proton symport, no gene assigned.
- H+ [extracellular space] + Sucrose [extracellular space] → H+ [cytosol] + Sucrose [cytosol]. Sucrose transport in via proton symport, no gene assigned.
- Sodium [extracellular space] + Thymidine [extracellular space] → Sodium [cytosol] + Thymidine [cytosol]. Thymidine transport in via sodium symport, no gene assigned.
- H+ [extracellular space] + Thiamin [extracellular space] → H+ [cytosol] + Thiamin [cytosol]. Thiamine transport in via proton symport, no gene assigned.
- Thymine [extracellular space] ⇌ Thymine [cytosol]. Thymine reversible transport via facilated diffusion, no gene assigned.
- H+ [extracellular space] + Trehalose [extracellular space] → H+ [cytosol] + Trehalose [cytosol]. Trehalose transport in via proton symporter, no gene assigned.
- L-Tyrosine [extracellular space] ⇌ L-Tyrosine [cytosol]. L-tyrosine transport, no gene assigned.
- Uracil [extracellular space] ⇌ Uracil [cytosol]. Uracil transport via facilated diffusion, no gene assigned.
- Urea [extracellular space] ⇌ Urea [cytosol]. Urea transport via facilitate diffusion, no gene assigned.
- H+ [extracellular space] + Uridine [extracellular space] → H+ [cytosol] + Uridine [cytosol]. Uridine transport in via proton symport, no gene assigned.
- H+ [extracellular space] + Xanthosine [extracellular space] → H+ [cytosol] + Xanthosine [cytosol]. Xanthosine transport in via proton symport, no gene assigned.
- D-Xylose [extracellular space] ⇌ D-Xylose [cytosol]. D xylose reversible transport, no gene assigned.
- L-Citrulline [cytosol] ⇌ L-Citrulline [extracellular space]. Amino Acid-Polyamine-Organocation (APC) TCDB:2.A.3.3.2, no gene assigned.
- L-Homoserine [extracellular space] ⇌ L-Homoserine [cytosol]. Major Facilitator(MFS) TCDB:2.A.1.44.1, no gene assigned.
- Ornithine [extracellular space] ⇌ Ornithine [cytosol]. Ornithine transport via diffusion, no gene assigned.
- Ornithine [cytosol] + Putrescine [extracellular space] ⇌ Ornithine [extracellular space] + Putrescine [cytosol]. Putrescine/ornithine antiporter, no gene assigned.
- H+ [extracellular space] + Ornithine [extracellular space] → H+ [cytosol] + Ornithine [cytosol]. Orntithine reversible transport in via proton symport, no gene assigned.